Shewanella_baltica_A7_bc53_testmultiplegenomes (TheMEMOLab/SalmonMicrobialGenomeAtlas_SMGA), a genome-scale metabolic model of Shewanella baltica: subsystems with one or two reactions
The model file names no subsystems; reactions are grouped by the subsystem or pathway that their identifiers have in BiGG, VMH, KEGG or MetaCyc, so a group may be only a fragment of its pathway.

- H2O + Diphosphate => H+ + 2 Phosphate in the cytosol. diphosphate phosphohydrolase (EC 3.6.1.1), encoded by Shewanella_baltica_A7_bc53__testmultiplegenomes.RAST.CDS.4371.
Subsystem: (aminomethyl)phosphonate degradation

- H+ + 2 Fe2+ + NAD+ => 2 Iron (Fe3+) + NADH in the cytosol. Fe2 plus NAD plus oxidoreductase (EC 1.16.1.7), encoded by unknown gene.
Subsystem: iron reduction and absorption

- Pyruvate + NAD+ + CoA => CO2 + NADH + Acetyl-CoA in the cytosol. pyruvate NAD plus 2 oxidoreductase CoA acetylating (EC 1.2.1.-, 1.2.1.M10, 1.2.4.1), encoded by Shewanella_baltica_A7_bc53__testmultiplegenomes.RAST.CDS.4397 or Shewanella_baltica_A7_bc53__testmultiplegenomes.RAST.CDS.4399 or Shewanella_baltica_A7_bc53__testmultiplegenomes.RAST.CDS.4397 or Shewanella_baltica_A7_bc53__testmultiplegenomes.RAST.CDS.4398.
Subsystem: pyruvate fermentation to acetate and lactate I

- Phosphate + Acetyl-CoA <=> CoA + Acetyl phosphate in the cytosol. acetyl CoA phosphate acetyltransferase (EC 2.3.1.8), encoded by Shewanella_baltica_A7_bc53__testmultiplegenomes.RAST.CDS.1860.
- ATP + Acetate <=> ADP + Acetyl phosphate in the cytosol. ATP acetate phosphotransferase (EC 2.7.2.1, 2.7.2.15), encoded by Shewanella_baltica_A7_bc53__testmultiplegenomes.RAST.CDS.1861.
Subsystem: Taurine and hypotaurine metabolism

- O2 + Hydrogen peroxide => 2 H+ + 2 Superoxide anion in the cytosol. superoxide superoxide oxidoreductase (EC 1.15.1.1), encoded by Shewanella_baltica_A7_bc53__testmultiplegenomes.RAST.CDS.2925.
Subsystem: superoxide radicals degradation

- UTP + D-Glucose 1-phosphate => Diphosphate + UDPglucose in the cytosol. UTP alpha D glucose 1 phosphate uridylyltransferase (EC 2.7.7.9), encoded by Shewanella_baltica_A7_bc53__testmultiplegenomes.RAST.CDS.3235.
Subsystem: Pentose and glucuronate interconversions

- D-Alanine => L-Alanine in the cytosol. alanine racemase (EC 5.1.1.1), encoded by Shewanella_baltica_A7_bc53__testmultiplegenomes.RAST.CDS.4052.
- ATP + 2 D-Alanine => H+ + ADP + Phosphate + D-Alanyl-D-alanine in the cytosol. D alanine D alanine ligase ADP forming (EC 6.3.2.4), encoded by Shewanella_baltica_A7_bc53__testmultiplegenomes.RAST.CDS.2688.
Subsystem: D-Alanine metabolism

- H+ + FAD + Succinate => Fumarate + FADH2 in the cytosol. Succinate acceptor oxidoreductase (EC 1.3.99.1), encoded by Shewanella_baltica_A7_bc53__testmultiplegenomes.RAST.CDS.2079 or Shewanella_baltica_A7_bc53__testmultiplegenomes.RAST.CDS.2078.
- NADPH + Propenoyl-CoA <=> NADP+ + Propanoyl-CoA in the cytosol. propanoyl CoA NADP plus 2 oxidoreductase (EC 1.3.1.-, 1.3.1.84), encoded by Shewanella_baltica_A7_bc53__testmultiplegenomes.RAST.CDS.280.
Subsystem: Carbon fixation pathways in prokaryotes

- Hydroxymethylglutaryl CoA <=> Acetyl-CoA + Acetoacetate in the cytosol. S 3 hydroxy 3 methylglutaryl CoA acetoacetate lyase acetyl CoA forming (EC 4.1.3.4), encoded by Shewanella_baltica_A7_bc53__testmultiplegenomes.RAST.CDS.1684.
- Succinyl-CoA + Acetoacetate <=> Acetoacetyl-CoA + Succinate in the cytosol. succinyl CoA acetoacetate CoA transferase (EC 2.8.3.5), encoded by Shewanella_baltica_A7_bc53__testmultiplegenomes.RAST.CDS.1682 or Shewanella_baltica_A7_bc53__testmultiplegenomes.RAST.CDS.1683.
Subsystem: Synthesis and degradation of ketone bodies

- NADP+ + D-Glucose 6-phosphate => H+ + NADPH + 6-phospho-D-glucono-1,5-lactone in the cytosol. D glucose 6 phosphate NADP plus 1 oxidoreductase (EC 1.1.1.363, 1.1.1.49), encoded by Shewanella_baltica_A7_bc53__testmultiplegenomes.RAST.CDS.2627.
Subsystem: pentose phosphate pathway (oxidative branch) I

- Phosphoenolpyruvate + Dihydroxyacetone => Pyruvate + Dihydroxyacetone phosphate in the cytosol. Phosphoenolpyruvate glycerone phosphotransferase (EC 2.7.1.121), encoded by Shewanella_baltica_A7_bc53__testmultiplegenomes.RAST.CDS.2270.
Subsystem: glycerol degradation V

- H2O + 1D-myo-Inositol 1-phosphate => Phosphate + Myo-Inositol in the cytosol. 1D myo Inositol 1 phosphate phosphohydrolase (EC 3.1.3.25), encoded by Shewanella_baltica_A7_bc53__testmultiplegenomes.RAST.CDS.2223.
- H2O + 1D-myo-Inositol 4-phosphate => Phosphate + Myo-Inositol in the cytosol. 1D myo Inositol 4 phosphate phosphohydrolase (EC 3.1.3.25), encoded by Shewanella_baltica_A7_bc53__testmultiplegenomes.RAST.CDS.2223.
Subsystem: Inositol phosphate metabolism

- ATP + CoA + Acetoacetate => H+ + Diphosphate + AMP + Acetoacetyl-CoA in the cytosol. Acetoacetate CoA ligase AMP forming (EC 6.2.1.16), encoded by (Shewanella_baltica_A7_bc53__testmultiplegenomes.RAST.CDS.2836 or Shewanella_baltica_A7_bc53__testmultiplegenomes.RAST.CDS.84 or Shewanella_baltica_A7_bc53__testmultiplegenomes.RAST.CDS.2837 or Shewanella_baltica_A7_bc53__testmultiplegenomes.RAST.CDS.3762 or Shewanella_baltica_A7_bc53__testmultiplegenomes.RAST.CDS.393 or Shewanella_baltica_A7_bc53__testmultiplegenomes.RAST.CDS.1928 or Shewanella_baltica_A7_bc53__testmultiplegenomes.RAST.CDS.1927) and Shewanella_baltica_A7_bc53__testmultiplegenomes.RAST.CDS.1690.
- H+ + NADH + Butanal => NAD+ + Butanol in the cytosol. R03544 (EC 1.1.1.-), encoded by Shewanella_baltica_A7_bc53__testmultiplegenomes.RAST.CDS.292.
Subsystem: Butanoate metabolism

- H+ + Fumarate + Acetoacetate <=> H2O + 4 Fumarylacetoacetate in the cytosol. 4 fumarylacetoacetate fumarylhydrolase (EC 3.7.1.2), encoded by Shewanella_baltica_A7_bc53__testmultiplegenomes.RAST.CDS.3231.
- O2 + Homogentisate => H+ + 4 Maleylacetoacetate in the cytosol. Homogentisate oxygen 1 2 oxidoreductase decyclizing (EC 1.13.11.5), encoded by Shewanella_baltica_A7_bc53__testmultiplegenomes.RAST.CDS.1919.
Subsystem: Tyrosine metabolism

- D-Arabinose 5-phosphate <=> D-Ribulose 5-phosphate in the cytosol. D arabinose 5 phosphate aldose ketose isomerase (EC 5.3.1.13), encoded by Shewanella_baltica_A7_bc53__testmultiplegenomes.RAST.CDS.4083.
Subsystem: superpathway of (Kdo)2-lipid A biosynthesis

- Pyruvate + L-Aspartate 4-semialdehyde => 2 H2O + H+ + 2,3-Dihydrodipicolinate in the cytosol. L Aspartate 4 semialdehyde hydro lyase adding pyruvate and cyclizing (EC 4.2.1.52), encoded by Shewanella_baltica_A7_bc53__testmultiplegenomes.RAST.CDS.1993.
Subsystem: L-lysine biosynthesis I

- D-Fructose 1-phosphate <=> Dihydroxyacetone phosphate + D-Glyceraldehyde in the cytosol. D Fructose 1 phosphate D glyceraldehyde 3 phosphate lyase (EC 4.1.2.13), encoded by Shewanella_baltica_A7_bc53__testmultiplegenomes.RAST.CDS.900.
Subsystem: Fructose and mannose metabolism

- H2O + 2 Deoxy D glucose 6 phosphate C6H11O8P => H+ + Phosphate + 2 Deoxy D glucose C6H12O5 in the cytosol. 2 Deoxy D glucose 6 phosphate phosphohydrolase (EC 3.1.3.68), encoded by Shewanella_baltica_A7_bc53__testmultiplegenomes.RAST.CDS.4392.
Subsystem: 2-deoxy-D-glucose 6-phosphate degradation

- FADH2 + 2-Methylprop-2-enoyl-CoA => H+ + FAD + Isobutyryl-CoA in the cytosol. isobutyryl CoA dehydrogenase (EC 1.3.8.-), encoded by Shewanella_baltica_A7_bc53__testmultiplegenomes.RAST.CDS.3217.
Subsystem: L-valine degradation I

- H2O + 4-nitrophenyl phosphate(2-) => Phosphate + 4-Nitrophenol in the cytosol. 4 Nitrophenyl phosphate phosphohydrolase (EC 3.1.3.1, 3.1.3.2, 3.1.3.41), encoded by Shewanella_baltica_A7_bc53__testmultiplegenomes.RAST.CDS.4008 or Shewanella_baltica_A7_bc53__testmultiplegenomes.RAST.CDS.4112 or Shewanella_baltica_A7_bc53__testmultiplegenomes.RAST.CDS.4113 or Shewanella_baltica_A7_bc53__testmultiplegenomes.RAST.CDS.4591 or Shewanella_baltica_A7_bc53__testmultiplegenomes.RAST.CDS.2241.
Subsystem: Aminobenzoate degradation

- H2O + Isochorismate => Pyruvate + 2,3-Dihydro-2,3-dihydroxybenzoate in the cytosol. Isochorismate pyruvate hydrolase (EC 3.3.2.1), encoded by Shewanella_baltica_A7_bc53__testmultiplegenomes.RAST.CDS.558 or Shewanella_baltica_A7_bc53__testmultiplegenomes.RAST.CDS.705.
Subsystem: Biosynthesis of siderophore group nonribosomal peptides

- ATP + H2O + Selenide => 2 H+ + Phosphate + AMP + Selenophosphate in the cytosol. ATP selenide water phosphotransferase (EC 2.7.9.3), encoded by Shewanella_baltica_A7_bc53__testmultiplegenomes.RAST.CDS.199.
Subsystem: Selenocompound metabolism

- H2O + h6lactn <=> H+ + 6hdxyhxnt in the cytosol. epsilon Caprolactone lactonohydrolase (EC 3.1.1.-, 3.1.1.17), encoded by Shewanella_baltica_A7_bc53__testmultiplegenomes.RAST.CDS.3310 or Shewanella_baltica_A7_bc53__testmultiplegenomes.RAST.CDS.3311.
Subsystem: Caprolactam degradation

- L-Glutamate + L-3-Cyanoalanine <=> H2O + Gamma-Glutamyl-beta-cyanoalanine in the cytosol. 5 Glutamyl peptide amino acid 5 glutamyltransferase (EC 2.3.2.2), encoded by Shewanella_baltica_A7_bc53__testmultiplegenomes.RAST.CDS.725 or Shewanella_baltica_A7_bc53__testmultiplegenomes.RAST.CDS.1906.
Subsystem: Cyanoamino acid metabolism

- 2 Amino 3 carboxymuconate semialdehyde => H2O + Quinolinate in the cytosol. R04293, encoded by unknown gene.
Subsystem: Tryptophan metabolism

- Isopentenyl diphosphate + Farnesyl diphosphate => H+ + Diphosphate + Trans,trans,cis-Geranylgeranyl diphosphate in the cytosol. Farnesyl diphosphate Isopentenyl diphosphate farnesyl cistransferase (EC 2.5.1.-), encoded by Shewanella_baltica_A7_bc53__testmultiplegenomes.RAST.CDS.3266.
Subsystem: rubber biosynthesis

- ATP + Formate + N1-(5-Phospho-D-ribosyl)glycinamide => H+ + ADP + Phosphate + N2-Formyl-N1-(5-phospho-D-ribosyl)glycinamide in the cytosol. glycinamide ribonucleotide transformylase (EC 2.1.2.-), encoded by Shewanella_baltica_A7_bc53__testmultiplegenomes.RAST.CDS.3727.
Subsystem: superpathway of purine nucleotides de novo biosynthesis II

- NADP+ + Hydroxymethylglutathione <=> H+ + NADPH + S-Formylglutathione in the cytosol. S hydroxymethylglutathione NADP plus oxidoreductase (EC 1.1.1.284), encoded by Shewanella_baltica_A7_bc53__testmultiplegenomes.RAST.CDS.2199.
Subsystem: formaldehyde oxidation II (glutathione-dependent)

- S-Adenosyl-L-methionine + Uroporphyrinogen III <=> H+ + S-Adenosyl-L-homocysteine + pre1 in the cytosol. S adenosyl L methionine uroporphyrinogen III C methyltransferase (EC 2.1.1.107), encoded by Shewanella_baltica_A7_bc53__testmultiplegenomes.RAST.CDS.3882.
- S-Adenosyl-L-methionine + pre1 <=> S-Adenosyl-L-homocysteine + Dihydrosirohydrochlorin in the cytosol. S adenosyl L methionine precorrin 1 C methyltransferase (EC 2.1.1.107), encoded by Shewanella_baltica_A7_bc53__testmultiplegenomes.RAST.CDS.3882.
Subsystem: adenosylcobalamin biosynthesis II (aerobic)

- Isopentenyl diphosphate + Geranylgeranyl diphosphate => H+ + Diphosphate + All trans Pentaprenyl diphosphate in the cytosol. geranylgeranyl diphosphate isopentenyl diphosphate transtransferase (EC 2.5.1.81), encoded by Shewanella_baltica_A7_bc53__testmultiplegenomes.RAST.CDS.3752.
Subsystem: ophiobolin F biosynthesis

- ATP + CoA + Tetradecanoate (n-C14:0) => H+ + Diphosphate + AMP + Tetradecanoyl-CoA (n-C14:0CoA) in the cytosol. acyl coenzyme A ligase (EC 6.2.1.3), encoded by Shewanella_baltica_A7_bc53__testmultiplegenomes.RAST.CDS.1927 or Shewanella_baltica_A7_bc53__testmultiplegenomes.RAST.CDS.1928 or Shewanella_baltica_A7_bc53__testmultiplegenomes.RAST.CDS.393 or Shewanella_baltica_A7_bc53__testmultiplegenomes.RAST.CDS.3762 or Shewanella_baltica_A7_bc53__testmultiplegenomes.RAST.CDS.2837 or Shewanella_baltica_A7_bc53__testmultiplegenomes.RAST.CDS.84 or Shewanella_baltica_A7_bc53__testmultiplegenomes.RAST.CDS.2836.
- ATP + CoA + Octadecanoate (n-C18:0) => H+ + Diphosphate + AMP + Stearoyl-CoA (n-C18:0CoA) in the cytosol. acyl coenzyme A ligase (EC 6.2.1.3), encoded by Shewanella_baltica_A7_bc53__testmultiplegenomes.RAST.CDS.2836 or Shewanella_baltica_A7_bc53__testmultiplegenomes.RAST.CDS.84 or Shewanella_baltica_A7_bc53__testmultiplegenomes.RAST.CDS.2837 or Shewanella_baltica_A7_bc53__testmultiplegenomes.RAST.CDS.3762 or Shewanella_baltica_A7_bc53__testmultiplegenomes.RAST.CDS.1928 or Shewanella_baltica_A7_bc53__testmultiplegenomes.RAST.CDS.393 or Shewanella_baltica_A7_bc53__testmultiplegenomes.RAST.CDS.1927.
Subsystem: long-chain fatty acid activation

- S-Ribosyl-L-homocysteine => 4,5-dihydroxy-2,3-pentanedione + L-Homocysteine in the cytosol. S ribosylhomocysteine lyase (EC 4.4.1.21), encoded by Shewanella_baltica_A7_bc53__testmultiplegenomes.RAST.CDS.1006.
Subsystem: S-adenosyl-L-methionine cycle I

- 3hgcoa <=> Acetate + 7moonlcoa in the cytosol. 3 hydroxy 3 4 methylpent 3 en 1 ylglutaryl CoA acetate lyase 7 methyl 3 oxooct 6 enoyl CoA forming (EC 4.1.3.26, 4.1.3.4), encoded by Shewanella_baltica_A7_bc53__testmultiplegenomes.RAST.CDS.1684.
Subsystem: Geraniol degradation

- ATP + ACP + Decanoate (n-C10:0) => H+ + Diphosphate + AMP + Decanoyl-ACP (n-C10:0ACP) in the cytosol. acyl acyl carrier protein synthetase n C10 0 (EC 6.2.1.20), encoded by Shewanella_baltica_A7_bc53__testmultiplegenomes.RAST.CDS.196 or (Shewanella_baltica_A7_bc53__testmultiplegenomes.RAST.CDS.2991 or Shewanella_baltica_A7_bc53__testmultiplegenomes.RAST.CDS.383 or Shewanella_baltica_A7_bc53__testmultiplegenomes.RAST.CDS.382).
Subsystem: 9-decynoate biosynthesis

- ADP [cytosol] + Phosphate [cytosol] + 4 H+ [extracellular space] <=> ATP [cytosol] + H2O [cytosol] + 3 H+ [cytosol]. F1 ATPase (EC 3.6.3.14, 7.1.2.2), encoded by Shewanella_baltica_A7_bc53__testmultiplegenomes.RAST.CDS.4886 or Shewanella_baltica_A7_bc53__testmultiplegenomes.RAST.CDS.4887 or (Shewanella_baltica_A7_bc53__testmultiplegenomes.RAST.CDS.4881 and Shewanella_baltica_A7_bc53__testmultiplegenomes.RAST.CDS.4884 and Shewanella_baltica_A7_bc53__testmultiplegenomes.RAST.CDS.4883 and Shewanella_baltica_A7_bc53__testmultiplegenomes.RAST.CDS.4889 and Shewanella_baltica_A7_bc53__testmultiplegenomes.RAST.CDS.4882 and Shewanella_baltica_A7_bc53__testmultiplegenomes.RAST.CDS.4885) or Shewanella_baltica_A7_bc53__testmultiplegenomes.RAST.CDS.4888.
Subsystem: ATP biosynthesis

- dhor_S + Ubiquinone-8 => Orotate + Ubiquinol-8 in the cytosol. S dihydroorotate quinone oxidoreductase (EC 1.3.3.1, 1.3.5.2), encoded by Shewanella_baltica_A7_bc53__testmultiplegenomes.RAST.CDS.2170.
Subsystem: superpathway of histidine, purine, and pyrimidine biosynthesis

- H2O + Dodecanoyl-CoA (n-C12:0CoA) => H+ + CoA + Dodecanoate (n-C12:0) in the cytosol. lauroyl CoA hydrolase (EC 3.1.2.2), encoded by Shewanella_baltica_A7_bc53__testmultiplegenomes.RAST.CDS.1698.
Subsystem: sporopollenin precursors biosynthesis

- H2O + Stearoyl-CoA (n-C18:0CoA) => H+ + CoA + Octadecanoate (n-C18:0) in the cytosol. Stearoyl CoA hydrolase (EC 3.1.2.2), encoded by Shewanella_baltica_A7_bc53__testmultiplegenomes.RAST.CDS.1698.
Subsystem: Biosynthesis of unsaturated fatty acids

- Glycerol 3-phosphate + Ubiquinone-8 => Dihydroxyacetone phosphate + Ubiquinol-8 in the cytosol. sn glycerol 3 phosphate ubiquinone 8 oxidoreductase (EC 1.1.5.3, 1.1.99.5), encoded by Shewanella_baltica_A7_bc53__testmultiplegenomes.RAST.CDS.943.
- Glycerol 3-phosphate + 2-Demethylmenaquinone 8 => Dihydroxyacetone phosphate + 2-Demethylmenaquinol 8 in the cytosol. anaerobic glycerol 3 phosphate dehydrogenase (EC 1.1.5.3, 1.1.99.5), encoded by Shewanella_baltica_A7_bc53__testmultiplegenomes.RAST.CDS.943.
Subsystem: glycerol-3-phosphate to cytochrome bo oxidase electron transfer

- ADP-L-glycero-D-manno-heptose + Heptosyl-kdo2-lipidA <=> ADP + Heptosyl-heptosyl-kdo2-lipidA in the cytosol. RXN0 5061c (EC 2.-.-.-), encoded by Shewanella_baltica_A7_bc53__testmultiplegenomes.RAST.CDS.4852.
Subsystem: Lipid A-core biosynthesis (E. coli K-12)

- D-Lactate + Ubiquinone-8 => Pyruvate + Ubiquinol-8 in the cytosol. DLACTDEHYDROGFAD RXNcmetaexpCPD 9956 (EC 1.1.-.-, 1.1.2.4, 1.1.5.-), encoded by Shewanella_baltica_A7_bc53__testmultiplegenomes.RAST.CDS.934.
Subsystem: superpathway of methylglyoxal degradation

- H+ + NADH + Ubiquinone-8 => NAD+ + Ubiquinol-8 in the cytosol. dihydronicotinamide adenine dinucleotide coenzyme Q reductase (EC 1.6.5.2, 1.6.5.3, 1.6.5.9), encoded by Shewanella_baltica_A7_bc53__testmultiplegenomes.RAST.CDS.3642 or Shewanella_baltica_A7_bc53__testmultiplegenomes.RAST.CDS.3050.
- Succinate + Ubiquinone-8 => Fumarate + Ubiquinol-8 in the cytosol. fumarate reductase complex ie FRD involved in anaerobic respiration repressed in aerobic respiration (EC 1.3.5.1, 1.3.99.1), encoded by (Shewanella_baltica_A7_bc53__testmultiplegenomes.RAST.CDS.4165 or Shewanella_baltica_A7_bc53__testmultiplegenomes.RAST.CDS.4424) or (Shewanella_baltica_A7_bc53__testmultiplegenomes.RAST.CDS.2079 and Shewanella_baltica_A7_bc53__testmultiplegenomes.RAST.CDS.2078) or Shewanella_baltica_A7_bc53__testmultiplegenomes.RAST.CDS.2081 or Shewanella_baltica_A7_bc53__testmultiplegenomes.RAST.CDS.2080 or (Shewanella_baltica_A7_bc53__testmultiplegenomes.RAST.CDS.4166 or Shewanella_baltica_A7_bc53__testmultiplegenomes.RAST.CDS.4423).
Subsystem: aerobic respiration I (cytochrome c)

- H2O + Pyruvate + Ubiquinone-8 => CO2 + Acetate + Ubiquinol-8 in the cytosol. pyruvic cytochrome b1 dehydrogenase (EC 1.2.2.2, 1.2.5.1), encoded by Shewanella_baltica_A7_bc53__testmultiplegenomes.RAST.CDS.2701.
Subsystem: pyruvate to cytochrome bo oxidase electron transfer

- ATP [cytosol] + H2O [cytosol] + Tungstate [extracellular space] => H+ [cytosol] + ADP [cytosol] + Phosphate [cytosol] + Tungstate [cytosol]. tungstate transport via ABC system periplasm (EC 7.3.2.g), encoded by Shewanella_baltica_A7_bc53__testmultiplegenomes.RAST.CDS.4834 or Shewanella_baltica_A7_bc53__testmultiplegenomes.RAST.CDS.4833 or Shewanella_baltica_A7_bc53__testmultiplegenomes.RAST.CDS.4832.
Subsystem: bis(tungstenpterin) cofactor biosynthesis

- Glycerol 3-phosphate + Stearoyl-CoA (n-C18:0CoA) => CoA + 1-octadecanoyl-sn-glycerol 3-phosphate in the cytosol. acyl CoA sn glycerol 3 phosphate 1 O acyltransferase (EC 2.3.1.15), encoded by Shewanella_baltica_A7_bc53__testmultiplegenomes.RAST.CDS.4665.
Subsystem: superpathway of phospholipid biosynthesis I (bacteria)

- NAD+ + 6-Phospho-D-gluconate => CO2 + NADH + D-Ribulose 5-phosphate in the cytosol. RXN 3341c (EC 1.1.1.343, 1.1.1.44), encoded by Shewanella_baltica_A7_bc53__testmultiplegenomes.RAST.CDS.1692.
Subsystem: heterolactic fermentation

- 2 H+ + 2-Methyl-4-amino-5-hydroxymethylpyrimidine diphosphate + 2-[(2R,5Z)-2-Carboxy-4-methylthiazol-5(2H)-ylidene]ethyl phosphate => Diphosphate + CO2 + Thiamin monophosphate in the cytosol. thiamin phosphate synthase (EC 2.5.1.3), encoded by Shewanella_baltica_A7_bc53__testmultiplegenomes.RAST.CDS.2300.
Subsystem: thiamine diphosphate biosynthesis I (E. coli)

- Octanoyl-ACP (n-C8:0ACP) + Gcv-H <=> H+ + ACP + N(6)-octanoyl-L-lysine residue in the cytosol. octanoyl GcvH transferase (EC 2.3.1.181), encoded by Shewanella_baltica_A7_bc53__testmultiplegenomes.RAST.CDS.1090.
Subsystem: lipoate biosynthesis and incorporation III (Bacillus)

- Hydrogen peroxide + 6-Amino-2-oxohexanoate => H2O + CO2 + 5-Aminopentanoate in the cytosol. RXN 8243c, encoded by unknown gene.
Subsystem: L-lysine degradation VII

- Diphosphate + Adenylated-ThiS-Proteins => ATP + C-terminal Gly-Gly residue in the cytosol. ATP ThiS adenylyltransferase (EC 2.7.7.73, 2.7.7.M15), encoded by Shewanella_baltica_A7_bc53__testmultiplegenomes.RAST.CDS.2301.
- 2 H2O + H+ + 2-[(2R,5Z)-2-Carboxy-4-methylthiazol-5(2H)-ylidene]ethyl phosphate + C-terminal Gly-Gly residue => 1-deoxy-D-xylulose 5-phosphate + imogly + C-terminal Gly-NH-CH(2)-C(O)SH residue in the cytosol. thiazole synthase (EC 2.8.1.10), encoded by Shewanella_baltica_A7_bc53__testmultiplegenomes.RAST.CDS.2303.
Subsystem: thiazole biosynthesis II (aerobic bacteria)

- GTP + Mo-molybdopterin <=> Diphosphate + MGD in the cytosol. MobA (EC 2.7.7.77), encoded by Shewanella_baltica_A7_bc53__testmultiplegenomes.RAST.CDS.4835.
Subsystem: guanylyl molybdenum cofactor biosynthesis

- Phosphate + Maltotetraose => D-Glucose 1-phosphate + Maltotriose in the cytosol. maltodextrin phosphorylase (EC 2.4.1.1), encoded by Shewanella_baltica_A7_bc53__testmultiplegenomes.RAST.CDS.1445 or Shewanella_baltica_A7_bc53__testmultiplegenomes.RAST.CDS.1446.
Subsystem: glycogen degradation I

- CTP + Mo-molybdopterin <=> Diphosphate + MCD in the cytosol. molybdenum cofactor cytidylyltransferase (EC 2.7.7.76), encoded by Shewanella_baltica_A7_bc53__testmultiplegenomes.RAST.CDS.1803.
Subsystem: cytidylyl molybdenum cofactor biosynthesis

- L-Lysine + 8-Amino-7-oxononanoate <=> 7,8-Diaminononanoate + L 2 Aminoadipate 6 semialdehyde in the cytosol. L lysine 8 amino 7 oxononanoate aminotransferase (EC 2.6.1.105), encoded by Shewanella_baltica_A7_bc53__testmultiplegenomes.RAST.CDS.2953.
Subsystem: biotin biosynthesis II

- H+ + M02488 + Mo-molybdopterin <=> H2O + bis(molybdenum cofactor) in the cytosol. R_rxn41683, encoded by Shewanella_baltica_A7_bc53__testmultiplegenomes.RAST.CDS.4835.
- 2 GTP + bis(molybdenum cofactor) <=> 2 Diphosphate + bis(guanylyl molybdopterin) cofactor in the cytosol. R_rxn44539 (EC 2.7.7.77), encoded by Shewanella_baltica_A7_bc53__testmultiplegenomes.RAST.CDS.4835.
Subsystem: bis(guanylyl molybdenum cofactor) biosynthesis

- O2 + NADPH + Ornithine <=> H2O + NADP+ + (2S)-2-azaniumyl-5-(hydroxyamino)pentanoate in the cytosol. R_rxn42682 (EC 1.14.13.195), encoded by Shewanella_baltica_A7_bc53__testmultiplegenomes.RAST.CDS.1820.
Subsystem: pyoverdine I biosynthesis

- NADPH + S-Adenosyl-L-methionine + L-Tyrosine <=> NADP+ + L-Methionine + 5'-Deoxyadenosine + imogly + P-Cresol in the cytosol. R_rxn42709 (EC 4.1.99.19), encoded by Shewanella_baltica_A7_bc53__testmultiplegenomes.RAST.CDS.2304.
Subsystem: thiazole biosynthesis I (facultative anaerobic bacteria)

- H2O + 1-hydroxy-2-methyl-2-(E)-butenyl 4-diphosphate + Oxidized-flavodoxins <=> 2 H+ + 2-C-methyl-D-erythritol 2,4-cyclodiphosphate + Reduced-flavodoxins in the cytosol. R_rxn43581 (EC 1.17.7.3), encoded by Shewanella_baltica_A7_bc53__testmultiplegenomes.RAST.CDS.3351.
Subsystem: methylerythritol phosphate pathway I

- H2O + 2 Oxidized ferredoxin + Formyl-methanofurans <=> H+ + CO2 + 2 Reduced ferredoxin + Methanofurans in the cytosol. R_rxn46184 (EC 1.2.7.12), encoded by Shewanella_baltica_A7_bc53__testmultiplegenomes.RAST.CDS.3170.
Subsystem: methanogenesis from H2 and CO2

- Reduced FMN + DMAP <=> Phosphate + 3,3,4,5-tetramethyl-7-[(2S,3S,4R)-2,3,4-trihydroxy-5-(phosphonatooxy)pentyl]-2,3-dihydro-1H,7H-naphtho[1,8-fg]pteridine-9,11(8H,10H)-dione in the cytosol. R_rxn46694 (EC 2.5.1.129), encoded by Shewanella_baltica_A7_bc53__testmultiplegenomes.RAST.CDS.841.
Subsystem: prenylated FMNH2 biosynthesis